One subsystem of bin.1.orig (franciscozorrilla/metaGEM), a genome-scale metabolic model of an organism or community that the file does not name: 10 reactions and 6 genes.
The model file names no subsystems; reactions are grouped by the subsystem or pathway that their identifiers have in BiGG, VMH, KEGG or MetaCyc, so a group may be only a fragment of its pathway.

reaction | equation | compartment | EC | gene rule | PMID
Phosphoribosylpyrophosphate synthetase | ATP + Alpha-D-Ribose 5-phosphate <-> AMP + H+ + 5-Phospho-alpha-D-ribose 1-diphosphate | cytosol | 2.7.6.1 | NODE_2759_length_1927_cov_1_933761 | -
ATP phosphoribosyltransferase | ATP + 5-Phospho-alpha-D-ribose 1-diphosphate -> Diphosphate + 1-(5-Phosphoribosyl)-ATP | cytosol | 2.4.2.17 | - | -
Phosphoribosyl-ATP pyrophosphatase | H2O + 1-(5-Phosphoribosyl)-ATP -> H+ + Diphosphate + 1-(5-Phosphoribosyl)-AMP | cytosol | 3.6.1.31 | - | -
Phosphoribosyl-AMP cyclohydrolase | H2O + 1-(5-Phosphoribosyl)-AMP -> 1-(5-Phosphoribosyl)-5-[(5-phosphoribosylamino)methylideneamino]imidazole-4-carboxamide | cytosol | 3.5.4.19 | - | -
1-(5-phosphoribosyl)-5-[(5-phosphoribosylamino)methylideneamino)imidazole-4-carboxamide isomerase | 1-(5-Phosphoribosyl)-5-[(5-phosphoribosylamino)methylideneamino]imidazole-4-carboxamide <-> 5-[(5-phospho-1-deoxyribulos-1-ylamino)methylideneamino]-1-(5-phosphoribosyl)imidazole-4-carboxamide | cytosol | 5.3.1.16 | NODE_3562_length_1677_cov_2_783600 | -
Imidazole-glycerol-3-phosphate synthase | L-Glutamine + 5-[(5-phospho-1-deoxyribulos-1-ylamino)methylideneamino]-1-(5-phosphoribosyl)imidazole-4-carboxamide -> 5-Amino-1-(5-Phospho-D-ribosyl)imidazole-4-carboxamide + D-erythro-1-(Imidazol-4-yl)glycerol 3-phosphate + L-Glutamate + H+ | cytosol | 4.1.3.- | NODE_8087_length_1078_cov_2_861193 | -
Imidazoleglycerol-phosphate dehydratase | D-erythro-1-(Imidazol-4-yl)glycerol 3-phosphate -> H2O + 3-(Imidazol-4-yl)-2-oxopropyl phosphate | cytosol | 4.2.1.19 | NODE_7905_length_1090_cov_1_614493 | -
Histidinol-phosphate transaminase | L-Glutamate + 3-(Imidazol-4-yl)-2-oxopropyl phosphate -> 2-Oxoglutarate + L-Histidinol phosphate | cytosol | 2.6.1.9 | NODE_6015_length_1259_cov_1_792359 | -
Histidinol-phosphatase | H2O + L-Histidinol phosphate -> L-Histidinol + Phosphate | cytosol | 3.1.3.15 | - | -
Histidinol dehydrogenase | H2O + L-Histidinol + 2 NAD+ -> 3 H+ + L-Histidine + 2 NADH | cytosol | 1.1.1.23 | NODE_2351_length_2119_cov_2_437016 | -

Subsystem: Histidine metabolism